Model Exported from COBRA Toolbox (emilpaulitz/PCM), a genome-scale metabolic model of an organism or community that the file does not name: subsystems with one or two reactions (part 3 of 3)

- Serine + Homocysteine <=> H2O, water + Cystathionine in the chloroplast. L-serine hydro-lyase (adding homocysteine; L-cystathionine-forming) (EC 4.2.1.22), encoded by lcl_NC_052405.1_prot_XP_008800744.2_1390 or lcl_NC_052407.1_prot_XP_008794048.2_21. Evidence and GPR from Uniprot or BRENDA
Subsystem: MetaCyc:homocysteine and cysteine interconversion

- 3 H+, proton + 4 [PR0101] Isopentenyl_diphosphate + [PR010301] trans_trans-Farnesyl_diphosphate => 4 Diphosphate, Pyrophosphate + all-trans-Heptaprenyl diphosphate in the chloroplast. (2E,6E)-farnesyl-diphosphate:isopentenyl-diphosphate farnesyltranstransferase (adding 4 isopentenyl units) (EC 2.5.1.30), encoded by lcl_NC_052395.1_prot_XP_008797491.1_938. Evidence and GPR from Uniprot or BRENDA
Subsystem: MetaCyc:heptaprenyl diphosphate biosynthesis

- O2, oxygen + 3-(4-Hydroxyphenyl)pyruvate => CO2, carbon dioxide + Homogentisate in the chloroplast. 4-hydroxyphenylpyruvate:oxygen oxidoreductase (hydroxylating,decarboxylating); 1.13.11.27, encoded by AT1G06570.
Subsystem: MetaCyc:plastoquinol-9 biosynthesis I

- NAD+ + (2E,6E)-Farnesol => NADH + H+, proton + 2-trans,6-trans-Farnesal in the chloroplast. (2E,6E)-farnesol:NAD+ 1-oxidoreductase (EC 1.1.1.354), encoded by GRMZM5G836994_T01.CDS. Evidence and GPR from Uniprot or BRENDA
Subsystem: Sesquiterpenoid and triterpenoid biosynthesis

- UDP-Glucose + Phloretin => Uridine diphosphate + H+, proton + Phlorizin in the chloroplast. UDP-alpha-D-glucose:phloretin 2'-O-D-glucosyltransferase (EC 2.4.1.357), encoded by GRMZM2G114354_T05.CDS or GRMZM2G114354_T01.CDS or GRMZM2G114354_T03.CDS or GRMZM2G114354_T02.CDS or GRMZM2G114354_T04.CDS. Evidence and GPR from Uniprot or BRENDA
Subsystem: Flavonoid biosynthesis

- 3 H+, proton + 5 [PR0101] Isopentenyl_diphosphate + [PR010301] trans_trans-Farnesyl_diphosphate => 5 Diphosphate, Pyrophosphate + all-trans-Octaprenyl diphosphate in the chloroplast. (2E,6E)-farnesyl-diphosphate:isopentenyl-diphosphate farnesyltranstransferase (adding 5 isopentenyl units) (EC 2.5.1.90), encoded by GRMZM2G112728_T05.CDS or GRMZM2G163809_T05.CDS or GRMZM2G112728_T03.CDS or GRMZM2G115077_T01.CDS or GRMZM2G112728_T01.CDS or GRMZM2G163809_T03.CDS or GRMZM2G163809_T06.CDS or GRMZM2G112728_T06.CDS or GRMZM2G112728_T04.CDS or GRMZM2G163809_T04.CDS or GRMZM2G112728_T02.CDS or GRMZM2G163809_T01.CDS or GRMZM2G163809_T02.CDS. Evidence and GPR from Uniprot or BRENDA
Subsystem: MetaCyc:octaprenyl diphosphate biosynthesis

- 2 H+, proton + Fumarate + Acetoacetate => H2O, water + 4-Fumarylacetoacetate in the chloroplast. 4-fumarylacetoacetate fumarylhydrolase (EC 3.7.1.2), encoded by GRMZM2G177937_T02.CDS or GRMZM2G177937_T01.CDS or GRMZM2G177937_T03.CDS or GRMZM2G088305_T01.CDS or GRMZM2G029566_T02.CDS or GRMZM2G093359_T02.CDS or GRMZM2G029566_T01.CDS or GRMZM2G093359_T01.CDS or GRMZM2G029566_T03.CDS. Evidence and GPR from Uniprot or BRENDA
- H2O, water + H+, proton + Acrylamide => Ammonia + Acrylic acid in the chloroplast. AMID5 (EC 3.5.1.4), encoded by GRMZM2G022192_T01.CDS or GRMZM5G819320_T01.CDS or GRMZM2G022192_T03.CDS or GRMZM5G819320_T02.CDS or GRMZM2G022192_T02.CDS or GRMZM2G443495_T02.CDS or GRMZM2G053466_T07.CDS or GRMZM2G169087_T01.CDS or GRMZM2G117614_T01.CDS or GRMZM2G053466_T08.CDS or GRMZM2G117614_T04.CDS or GRMZM2G111309_T01.CDS or GRMZM2G053466_T04.CDS or GRMZM2G443495_T04.CDS or GRMZM2G443495_T05.CDS or GRMZM2G159542_T02.CDS or GRMZM2G117614_T03.CDS or GRMZM2G443495_T01.CDS or GRMZM2G053466_T03.CDS or GRMZM2G159542_T01.CDS or GRMZM2G053466_T01.CDS or GRMZM2G053466_T02.CDS or GRMZM2G103825_T01.CDS or GRMZM2G023023_T01.CDS or GRMZM2G053466_T06.CDS or GRMZM2G443495_T03.CDS or GRMZM2G117614_T02.CDS or GRMZM2G053466_T05.CDS. Evidence and GPR from Uniprot or BRENDA
Subsystem: Styrene degradation

- H2O, water + H+, proton + 4-Guanidinobutanamide => Ammonia + 4-Guanidinobutanoate in the chloroplast. 4-guanidinobutanamide amidohydrolase (EC 3.5.1.4), encoded by GRMZM2G022192_T01.CDS or GRMZM5G819320_T01.CDS or GRMZM2G022192_T03.CDS or GRMZM5G819320_T02.CDS or GRMZM2G022192_T02.CDS or GRMZM2G443495_T02.CDS or GRMZM2G053466_T07.CDS or GRMZM2G169087_T01.CDS or GRMZM2G117614_T01.CDS or GRMZM2G053466_T08.CDS or GRMZM2G117614_T04.CDS or GRMZM2G111309_T01.CDS or GRMZM2G053466_T04.CDS or GRMZM2G443495_T04.CDS or GRMZM2G443495_T05.CDS or GRMZM2G159542_T02.CDS or GRMZM2G117614_T03.CDS or GRMZM2G443495_T01.CDS or GRMZM2G053466_T03.CDS or GRMZM2G159542_T01.CDS or GRMZM2G053466_T01.CDS or GRMZM2G053466_T02.CDS or GRMZM2G103825_T01.CDS or GRMZM2G023023_T01.CDS or GRMZM2G053466_T06.CDS or GRMZM2G443495_T03.CDS or GRMZM2G117614_T02.CDS or GRMZM2G053466_T05.CDS. Evidence and GPR from Uniprot or BRENDA
Subsystem: MetaCyc:L-arginine degradation X (arginine monooxygenase pathway)

- H2O, water + H+, proton + (Indol-3-yl)acetamide => Ammonia + Indole-3-acetate in the chloroplast. indole-3-acetamide amidohydrolase (EC 3.5.1.4), encoded by GRMZM2G022192_T01.CDS or GRMZM5G819320_T01.CDS or GRMZM2G022192_T03.CDS or GRMZM5G819320_T02.CDS or GRMZM2G022192_T02.CDS or GRMZM2G443495_T02.CDS or GRMZM2G053466_T07.CDS or GRMZM2G169087_T01.CDS or GRMZM2G117614_T01.CDS or GRMZM2G053466_T08.CDS or GRMZM2G117614_T04.CDS or GRMZM2G111309_T01.CDS or GRMZM2G053466_T04.CDS or GRMZM2G443495_T04.CDS or GRMZM2G443495_T05.CDS or GRMZM2G159542_T02.CDS or GRMZM2G117614_T03.CDS or GRMZM2G443495_T01.CDS or GRMZM2G053466_T03.CDS or GRMZM2G159542_T01.CDS or GRMZM2G053466_T01.CDS or GRMZM2G053466_T02.CDS or GRMZM2G103825_T01.CDS or GRMZM2G023023_T01.CDS or GRMZM2G053466_T06.CDS or GRMZM2G443495_T03.CDS or GRMZM2G117614_T02.CDS or GRMZM2G053466_T05.CDS. Evidence and GPR from Uniprot or BRENDA
Subsystem: MetaCyc:indole-3-acetate biosynthesis II

- H2O, water + H+, proton + dUTP => Diphosphate, Pyrophosphate + dUMP in the chloroplast. dUTP nucleotidohydrolase (EC 3.6.1.23), encoded by unknown gene. Evidence and GPR from Uniprot or BRENDA
Subsystem: MetaCyc:pyrimidine deoxyribonucleotides dephosphorylation

- Adenosine 5-triphosphate + H+, proton + myo-Inositol => Adenosine 5-diphosphate + 1D-myo-Inositol 3-phosphate in the chloroplast. ATP:1D-myo-inositol 3-phosphotransferase; (EC 2.7.1.64), encoded by unknown gene. Evidence and GPR from Uniprot or BRENDA
Subsystem: MetaCyc:1D-myo-inositol hexakisphosphate biosynthesis III (Spirodela polyrrhiza)

- UDP-L-arabinose <=> UDP-D-xylose in the chloroplast. UDP-L-arabinose 4-epimerase (EC 5.1.3.5), encoded by Potri.016G020000 or Potri.011G156100 or Potri.001G459700 or Potri.006G022000. Evidence and GPR from Uniprot or BRENDA
Subsystem: MetaCyc:UDP-beta-L-arabinose biosynthesis I (from UDP-alpha-D-xylose)

- 4-Aminobenzoate; p-ABA + 6-Hydroxymethyl-7,8-dihydropterin diphosphate => Diphosphate, Pyrophosphate + 3 H+, proton + Dihydropteroate in the chloroplast. (7,8-dihydropterin-6-yl)methyl diphosphate:4-aminobenzoate 2-amino-4-hydroxy-7,8-dihydropteridine-6-methenyltransferase (EC 2.5.1.15), no gene assigned. Evidence and GPR from Uniprot or BRENDA
Subsystem: MetaCyc:tetrahydrofolate biosynthesis I

- NADPH + 3 H+, proton + D-Mannose 6-phosphate => NADP+ + D-Mannitol 1-phosphate in the chloroplast. D-mannitol-1-phosphate:NADP+ 6-oxidoreductase (EC 1.1.1.224), encoded by Potri.014G144700 or Potri.009G125100. Evidence and GPR from Uniprot or BRENDA
- 2 H+, proton + D-Mannose 6-phosphate => D-Fructose 6-phosphate in the chloroplast. D-mannose-6-phosphate aldose-ketose-isomerase (EC 5.3.1.8), encoded by Potri.004G099100 or Potri.017G115500. Evidence and GPR from Uniprot or BRENDA
Subsystem: MetaCyc:mannitol biosynthesis

- UDP-glucuronate <=> UDP-D-galacturonate in the chloroplast. UDP-glucuronate 4-epimerase (EC 5.1.3.6), encoded by Potri.006G178500 or Potri.002G116800 or Potri.002G146500 or Potri.001G320000 or Potri.014G068400 or Potri.003G114600 or Potri.018G100400 or Potri.012G128200 or Potri.017G059100. Evidence and GPR from Uniprot or BRENDA
Subsystem: MetaCyc:UDP-alpha-D-galacturonate biosynthesis I (from UDP-D-glucuronate)

- S-Adenosylmethionine + Zymosterol => Adenosylhomocysteine + H+, proton + Fecosterol in the chloroplast. S-adenosyl-L-methionine:zymosterol C-methyltransferase (EC 2.1.1.41), encoded by Potri.015G088400 or Potri.003G102400 or Potri.003G102600 or Potri.007G123500 or Potri.010G052100 or Potri.010G185000 or Potri.001G131400 or Potri.008G181800 or Potri.001G263700 or Potri.009G058600 or Potri.016G056001 or Potri.006G050500. Evidence and GPR from Uniprot or BRENDA
- NADPH + H+, proton + 5alpha-Cholesta-7,24-dien-3beta-ol => NADP+ + Lathosterol in the chloroplast. lanosterol D24-reductase (EC 1.3.1.72), encoded by Potri.008G084800 or Potri.010G170000. Evidence and GPR from Uniprot or BRENDA
Subsystem: Steroid biosynthesis

- Adenosine 5-triphosphate + H+, proton + Ethanolamine => Adenosine 5-diphosphate + Ethanolamine phosphate in the chloroplast. ATP:ethanolamine O-phosphotransferase (EC 2.7.1.82), encoded by Potri.002G063700 or Potri.005G197500 or Potri.003G193000 or Potri.001G032000 or Potri.006G120700. Evidence and GPR from Uniprot or BRENDA
Subsystem: MetaCyc:phosphatidylethanolamine biosynthesis II

- H2O, water + H+, proton + Cytidine => Ammonia + Uridine in the chloroplast. cytidine aminohydrolase (EC 3.5.4.5), encoded by Potri.006G150600 or Potri.018G066400. Evidence and GPR from Uniprot or BRENDA
Subsystem: MetaCyc:pyrimidine ribonucleosides salvage II

- (R)-4'-Phosphopantothenoyl-L-cysteine => CO2, carbon dioxide + Pantetheine 4'-phosphate in the chloroplast. N-[(R)-4'-phosphopantothenoyl]-L-cysteine carboxy-lyase (EC 4.1.1.36), encoded by Potri.015G089600 or Potri.015G089400. Evidence and GPR from Uniprot or BRENDA
- Adenosine 5-triphosphate + H+, proton + Pantetheine 4'-phosphate => Diphosphate, Pyrophosphate + Dephospho-CoA in the chloroplast. ATP:pantetheine-4'-phosphate adenylyltransferase (EC 2.7.7.3), no gene assigned. Evidence and GPR from Uniprot or BRENDA
Subsystem: MetaCyc:coenzyme A biosynthesis II (eukaryotic)

- UDP-glucuronate => CO2, carbon dioxide + UDP-D-xylose in the chloroplast. UDP-D-glucuronate carboxy-lyase (UDP-D-xylose-forming) (EC 4.1.1.35), encoded by Potri.004G189900 or Potri.009G150600 or Potri.014G129200 or Potri.002G204400 or Potri.016G080500 or Potri.008G053100 or Potri.006G214000 or Potri.001G237200 or Potri.010G207200. Evidence and GPR from Uniprot or BRENDA
Subsystem: MetaCyc:UDP-alpha-D-xylose biosynthesis

- H2O, water + 2 H+, proton + Urea => CO2, carbon dioxide + 2 Ammonia in the chloroplast. urea amidohydrolase (EC 3.5.1.5), encoded by Potri.008G177900. Evidence and GPR from Uniprot or BRENDA
Subsystem: MetaCyc:urea degradation II

- Adenosine 5-triphosphate + H+, proton + Pseudouridine => Adenosine 5-diphosphate + Pseudouridine 5'-phosphate in the chloroplast. ATP:pseudouridine 5'-phosphotransferase (EC 2.7.1.83), encoded by Potri.004G151600 or Potri.004G152100. Evidence and GPR from Uniprot or BRENDA
- 2 H+, proton + Uracil + D-Ribose 5-phosphate <=> H2O, water + Pseudouridine 5'-phosphate in the chloroplast. uracil hydro-lyase (adding D-ribose 5-phosphate;pseudouridine-5'-phosphate-forming) (EC 4.2.1.70), encoded by Potri.013G154200 or Potri.009G048600 or Potri.002G014366 or Potri.005G199300 or Potri.002G014432 or Potri.005G247000 or Potri.001G254001. Evidence and GPR from Uniprot or BRENDA
Subsystem: MetaCyc:pseudouridine degradation

- Adenosine 5-triphosphate + H+, proton + L-Fucose => Adenosine 5-diphosphate + L-Fucose 1-phosphate in the chloroplast. ATP:L-fucose 1-phosphotransferase (EC 2.7.1.52), encoded by Potri.002G174800 or Potri.014G101400. Evidence and GPR from Uniprot or BRENDA
Subsystem: MetaCyc:GDP-L-fucose biosynthesis II (from L-fucose)

- H2O, water + H+, proton + (S)-Ureidoglycine => Ammonia + (S)-Ureidoglycolate in the chloroplast. ureidoglycine aminohydrolase; (EC 3.5.3.26), encoded by Potri.001G150800 or Potri.003G083600. Evidence and GPR from Uniprot or BRENDA
- H2O, water + 2 H+, proton + (S)-Ureidoglycolate => CO2, carbon dioxide + 2 Ammonia + Glyoxylate in the chloroplast. (S)-ureidoglycolate amidohydrolase (decarboxylating) (EC 3.5.1.116), encoded by Potri.010G076100. Evidence and GPR from Uniprot or BRENDA
Subsystem: MetaCyc:allantoin degradation to glyoxylate II

- NADPH + O2, oxygen + H+, proton + Phenol => H2O, water + NADP+ + Catechol in the chloroplast. phenol,NADPH:oxogen oxidoreductase (2-hydroxylating) (EC 1.14.13.7), no gene assigned. Evidence and GPR from Uniprot or BRENDA
Subsystem: Aminobenzoate degradation

- D-Mannose 1-phosphate + GDP-L-galactose => beta-L-Galactose 1-phosphate + GDP-mannose in the chloroplast. GDP-beta-L-galactose:hexose 1-phosphate guanylyltransferase (EC 2.7.7.69), encoded by Potri.001G355600 or Potri.011G087200 or Potri.017G126100. Evidence and GPR from Uniprot or BRENDA
Subsystem: MetaCyc:VTC2 cycle

- S-Adenosylmethionine + 8-Amino-7-oxononanoate <=> S-Adenosyl-4-methylthio-2-oxobutanoate + 7,8-Diaminononanoate in the chloroplast. S-adenosyl-L-methionine:8-amino-7-oxononanoate aminotransferase (EC 2.6.1.62), encoded by Potri.006G170400 or Potri.018G095601. Evidence and GPR from Uniprot or BRENDA
- Adenosine 5-triphosphate + CO2, carbon dioxide + 7,8-Diaminononanoate => Adenosine 5-diphosphate + Orthophosphate + 2 H+, proton + Dethiobiotin in the chloroplast. 7,8-diaminononanoate:carbon-dioxide cyclo-ligase (EC 6.3.3.3), encoded by Potri.006G170400 or Potri.018G095601. Evidence and GPR from Uniprot or BRENDA
Subsystem: MetaCyc:biotin biosynthesis from 8-amino-7-oxononanoate I

- Adenosine 5-triphosphate + H+, proton + D-Galacturonate => Adenosine 5-diphosphate + 1-Phospho-alpha-D-galacturonate in the chloroplast. ATP:D-galacturonate 1-phosphotransferase (EC 2.7.1.44), encoded by Potri.018G132300 or Potri.006G070500. Evidence and GPR from Uniprot or BRENDA
Subsystem: MetaCyc:UDP-alpha-D-galacturonate biosynthesis II (from D-galacturonate)

- dTDP-4-oxo-6-deoxy-D-glucose => dTDP-4-dehydro-beta-L-rhamnose in the chloroplast. dTDP-4-dehydro-6-deoxy-alpha-D-glucose 3,5-epimerase; (EC 5.1.3.13), encoded by Potri.001G112000 or Potri.003G120000 or Potri.018G008800. Evidence and GPR from Uniprot or BRENDA
- NADPH + H+, proton + dTDP-4-dehydro-beta-L-rhamnose => NADP+ + dTDP-L-rhamnose in the chloroplast. dTDP-beta-L-rhamnose:NADP+ 4-oxidoreductase; (EC 1.1.1.133), encoded by Potri.001G112000 or Potri.003G120000 or Potri.018G008800. Evidence and GPR from Uniprot or BRENDA
Subsystem: Polyketide sugar unit biosynthesis

- H2O, water + 7,8-Dihydroneopterin 3'-triphosphate => Diphosphate, Pyrophosphate + 3 H+, proton + Dihydroneopterin phosphate in the chloroplast. 7,8-dihydroneopterin 3'-triphosphate diphosphohydrolase (EC 3.6.1.67), encoded by Potri.008G114300 or Potri.008G114400 or Potri.010G131700. Evidence and GPR from Uniprot or BRENDA
- 7,8-Dihydroneopterin => 6-(Hydroxymethyl)-7,8-dihydropterin + Glycolaldehyde in the chloroplast. 7,8-dihydroneopterin glycolaldehyde-lyase [6-(hydroxymethyl)-7,8-dihydropterin-forming] (EC 4.1.2.25), encoded by Potri.016G067200. Evidence and GPR from Uniprot or BRENDA
Subsystem: MetaCyc:6-hydroxymethyl-dihydropterin diphosphate biosynthesis I

- NADP+ + Estradiol-17beta <=> NADPH + H+, proton + Estrone in the chloroplast. estradiol-17beta:NADP+ 17-oxidoreductase (EC 1.1.1.51, 1.1.1.62), encoded by Potri.005G136200 or Potri.019G114100 or Potri.014G185500 or Potri.T049500 or Potri.007G040900 or Potri.019G073200 or Potri.T163600 or Potri.016G048800 or Potri.012G101900 or Potri.013G100200 or Potri.016G048900 or Potri.015G099900 or Potri.015G100101 or Potri.015G100000 or Potri.T163700 or Potri.012G102000. Evidence and GPR from Uniprot or BRENDA
Subsystem: Steroid hormone biosynthesis

- UDP-Glucose + Cyanidin => Uridine diphosphate + H+, proton + Cyanidin 3-O-glucoside in the chloroplast. UDP-glucose:anthocyanidin 3-O-D-glucosyltransferase (EC 2.4.1.115), encoded by Potri.006G007300 or Potri.016G017400 or Potri.016G017166 or Potri.007G030300 or Potri.007G030200 or Potri.019G090400 or Potri.013G143900 or Potri.018G096000 or Potri.006G007501 or Potri.014G041800 or Potri.007G029800 or Potri.006G179700 or Potri.006G007100 or Potri.013G118700 or Potri.006G007200 or Potri.007G030500 or Potri.006G007700 or Potri.006G171000 or Potri.007G030400 or Potri.014G026300 or Potri.009G133300 or Potri.009G078400. Evidence and GPR from Uniprot or BRENDA
Subsystem: Anthocyanin biosynthesis

- UDP-Glucose + Cyanidin => Uridine diphosphate + H+, proton + Cyanidin 3-O-glucoside in the chloroplast. UDP-glucose:anthocyanidin 3-O-D-glucosyltransferase (EC 2.4.1.115), encoded by Potri.006G007300 or Potri.016G017400 or Potri.016G017166 or Potri.007G030300 or Potri.007G030200 or Potri.019G090400 or Potri.013G143900 or Potri.018G096000 or Potri.006G007501 or Potri.014G041800 or Potri.007G029800 or Potri.006G179700 or Potri.006G007100 or Potri.013G118700 or Potri.006G007200 or Potri.007G030500 or Potri.006G007700 or Potri.006G171000 or Potri.007G030400 or Potri.014G026300 or Potri.009G133300 or Potri.009G078400. Evidence and GPR from Uniprot or BRENDA
Subsystem: MetaCyc:anthocyanidin modification (Arabidopsis)

- H2O, water + (S)-Allantoin => Allantoate in the chloroplast. (S)-allantoin amidohydrolase (EC 3.5.2.5), encoded by Potri.004G041800 or Potri.011G051100. Evidence and GPR from Uniprot or BRENDA
- H2O, water + Allantoate => Urea + (S)-Ureidoglycolate in the chloroplast. allantoate amidinohydrolase (EC 3.5.3.4), no gene assigned. Evidence and GPR from Uniprot or BRENDA
Subsystem: MetaCyc:allantoin degradation to ureidoglycolate I (urea producing)

- GDP-mannose => H2O, water + GDP-4-dehydro-6-deoxy-D-mannose in the chloroplast. GDP-alpha-D-mannose 4,6-hydro-lyase (GDP-4-dehydro-alpha-D-rhamnose-forming); (EC 4.2.1.47), encoded by Potri.005G116200 or Potri.007G013900. Evidence and GPR from Uniprot or BRENDA
Subsystem: MetaCyc:GDP-L-fucose biosynthesis I (from GDP-D-mannose)

- H2O, water + L-Asparagine => Ammonia + Aspartate in the chloroplast. L-asparagine amidohydrolase (EC 3.5.1.1, 3.5.1.38, 3.5.5.4), encoded by Potri.004G199600 or Potri.006G207700 or Potri.009G161001 or Potri.016G074200 or Potri.002G122900 or Potri.014G080600 or Potri.012G063400 or Potri.014G022900. Evidence and GPR from Uniprot or BRENDA
Subsystem: MetaCyc:L-asparagine degradation I

- Adenosine 5-triphosphate + H+, proton + Guanosine => Adenosine 5-diphosphate + GMP in the chloroplast. ATP:guanosine 5'-phosphotransferase (EC 2.7.1.73), no gene assigned. Evidence and GPR from Uniprot or BRENDA
Subsystem: MetaCyc:guanine and guanosine salvage III

- H2O, water + NAD+ + Succinate semialdehyde => NADH + H+, proton + Succinate in the chloroplast. succinate-semialdehyde:NAD+ oxidoreductase (EC 1.2.1.16, 1.2.1.24), encoded by Potri.016G102000 or Potri.010G174000 or Potri.008G081900. Evidence and GPR from Uniprot or BRENDA
- alpha-Ketoglutarate, 2-Oxoglutarate + H+, proton + 4-Aminobutanoate <=> Glutamate + Succinate semialdehyde in the chloroplast. 4-aminobutanoate:2-oxoglutarate aminotransferase (EC 2.6.1.19), encoded by Potri.016G018500 or Potri.006G020900. Evidence and GPR from Uniprot or BRENDA
Subsystem: MetaCyc:4-aminobutanoate degradation I

- H2O, water + NAD+ + Succinate semialdehyde => NADH + H+, proton + Succinate in the chloroplast. succinate-semialdehyde:NAD+ oxidoreductase (EC 1.2.1.16, 1.2.1.24), encoded by Potri.016G102000 or Potri.010G174000 or Potri.008G081900. Evidence and GPR from Uniprot or BRENDA
Subsystem: MetaCyc:4-aminobutanoate degradation IV

- NAD+ + (S)-Lactate <=> NADH + Pyruvate + 2 H+, proton in the chloroplast. (S)-lactate:NAD+ oxidoreductase (EC 1.1.1.27), encoded by Potri.003G111200 or Potri.001G122400. Evidence and GPR from Uniprot or BRENDA
Subsystem: MetaCyc:pyruvate fermentation to (S)-lactate

- H2O, water + H+, proton + Deoxycytidine => Ammonia + Deoxyuridine in the chloroplast. deoxycytidine aminohydrolase (EC 3.5.4.5), encoded by Potri.006G150600 or Potri.018G066400. Evidence and GPR from Uniprot or BRENDA
Subsystem: MetaCyc:pyrimidine deoxyribonucleosides salvage

- H2O, water + 5'-Methylthioadenosine => Adenine + 5-Methylthio-D-ribose in the chloroplast. methylthioadenosine methylthioribohydrolase (EC 3.2.2.16, 3.2.2.9), encoded by Potri.004G167200 or Potri.019G050200. Evidence and GPR from Uniprot or BRENDA
- Adenosine 5-triphosphate + H+, proton + 5-Methylthio-D-ribose => Adenosine 5-diphosphate + S-Methyl-5-thio-D-ribose 1-phosphate in the chloroplast. ATP:S5-methyl-5-thio-D-ribose 1-phosphotransferase (EC 2.7.1.100), encoded by Potri.009G094800 or Potri.001G299700. Evidence and GPR from Uniprot or BRENDA
Subsystem: MetaCyc:S-methyl-5'-thioadenosine degradation I

- H2O, water + 2 H+, proton + [PR010301] trans_trans-Farnesyl_diphosphate + Heme => Diphosphate, Pyrophosphate + Heme O in the chloroplast. (2E,6E)-farnesyl-diphosphate:protoheme IX farnesyltranstransferase (EC 2.5.1.141), encoded by Potri.002G216100. Evidence and GPR from Uniprot or BRENDA
Subsystem: MetaCyc:heme a biosynthesis

- H2O, water + UDP-3-O-(3-hydroxytetradecanoyl)-N-acetylglucosamine => Acetate + H+, proton + UDP-3-O-(3-hydroxytetradecanoyl)-D-glucosamine in the chloroplast. UDP-3-O-[(3R)-3-hydroxymyristoyl]-N-acetylglucosamine amidohydrolase (EC 3.5.1.108), encoded by Potri.010G106400 or Potri.T177300. Evidence and GPR from Uniprot or BRENDA
Subsystem: Lipopolysaccharide biosynthesis

- Adenosine 5-triphosphate + H+, proton + D-Fructose 6-phosphate => Adenosine 5-diphosphate + beta-D-Fructose 2,6-bisphosphate in the chloroplast. ATP:D-fructose-6-phosphate 2-phosphotransferase (EC 2.7.1.105), encoded by Potri.014G145900 or Potri.005G037900 or Potri.001G279100 or Potri.009G073800. Evidence and GPR from Uniprot or BRENDA
Subsystem: MetaCyc:fructose 2,6-bisphosphate biosynthesis

- Cysteine + Hydrogen cyanide <=> H+, proton + Hydrosulfide + 3-Cyano-L-alanine in the chloroplast. L-cysteine hydrogen-sulfide-lyase (adding HCN) (EC 4.4.1.9), encoded by Potri.002G160800 or Potri.014G086300. Evidence and GPR from Uniprot or BRENDA
Subsystem: MetaCyc:cyanide degradation

- Cysteine + Hydrogen cyanide <=> H+, proton + Hydrosulfide + 3-Cyano-L-alanine in the chloroplast. L-cysteine hydrogen-sulfide-lyase (adding HCN) (EC 4.4.1.9), encoded by Potri.002G160800 or Potri.014G086300. Evidence and GPR from Uniprot or BRENDA
- H2O, water + 3-Cyano-L-alanine => L-Asparagine in the chloroplast. L-asparagine hydro-lyase (3-cyanoalanine-forming) (EC 3.5.5.4, 4.2.1.65), encoded by Potri.004G199600 or Potri.006G207700 or Potri.009G161001 or Potri.016G074200. Evidence and GPR from Uniprot or BRENDA
Subsystem: MetaCyc:cyanide detoxification I

- UDP-Glucose + trans-Cinnamate => Uridine diphosphate + H+, proton + trans-Cinnamoyl beta-D-glucoside in the chloroplast. UDPglucose:trans-cinnamate beta-D-glucosyltransferase (EC 2.4.1.177), encoded by Potri.001G303400 or Potri.009G099100 or Potri.001G303801 or Potri.001G303500 or Potri.007G049600 or Potri.009G095500 or Potri.005G008100 or Potri.001G303700 or Potri.001G303000 or Potri.009G098966 or Potri.005G036100 or Potri.009G098400 or Potri.001G303600 or Potri.014G024900 or Potri.001G303200 or Potri.001G302300 or Potri.001G302400 or Potri.009G099032 or Potri.001G303300. Evidence and GPR from Uniprot or BRENDA
Subsystem: MetaCyc:cinnamate esters biosynthesis

- 2 H+, proton + D-Mannose 6-phosphate => D-Fructose 6-phosphate in the chloroplast. D-mannose-6-phosphate aldose-ketose-isomerase (EC 5.3.1.8), encoded by Potri.004G099100 or Potri.017G115500. Evidence and GPR from Uniprot or BRENDA
Subsystem: MetaCyc:D-mannose degradation I

- 2 H+, proton + D-Mannose 6-phosphate => D-Fructose 6-phosphate in the chloroplast. D-mannose-6-phosphate aldose-ketose-isomerase (EC 5.3.1.8), encoded by Potri.004G099100 or Potri.017G115500. Evidence and GPR from Uniprot or BRENDA
Subsystem: MetaCyc:mannitol degradation II

- H2O, water + Coniferin => Glucose + Coniferyl alcohol in the chloroplast. coniferin beta-D-glucosidase (EC 3.2.1.126), no gene assigned. Evidence and GPR from Uniprot or BRENDA
Subsystem: MetaCyc:coniferin metabolism

- Adenosine 5-triphosphate + Glycerol <=> Adenosine 5-diphosphate + H+, proton + sn-Glycerol 3-phosphate in the chloroplast. ATP:glycerol 3-phosphotransferase (EC 2.7.1.30), encoded by Potri.009G122300 or Potri.003G030900. Evidence and GPR from Uniprot or BRENDA
Subsystem: MetaCyc:glycerol degradation I

- UDP-Glucose + 2 H+, proton => H2O, water + UDP-4-dehydro-6-deoxy-D-glucose in the chloroplast. UDP-glucose 4,6-hydro-lyase (UDP-4-dehydro-6-deoxy-D-glucose-forming) (EC 4.2.1.76), encoded by Potri.001G383500 or Potri.011G103700 or Potri.006G272700. Evidence and GPR from Uniprot or BRENDA
Subsystem: MetaCyc:UDP-beta-L-rhamnose biosynthesis

- Pyruvate + Serine + H+, proton <=> L-Alanine + Hydroxypyruvate in the chloroplast. L-serine:pyruvate aminotransferase (EC 2.6.1.51), encoded by Potri.001G253300 or Potri.009G047700. Evidence and GPR from Uniprot or BRENDA
Subsystem: MetaCyc:L-serine biosynthesis II

- Adenosine 5-triphosphate + H+, proton + D-Glucuronate => Adenosine 5-diphosphate + D-Glucuronate 1-phosphate in the chloroplast. ATP:D-glucuronate 1-phosphotransferase (EC 2.7.1.43), encoded by Potri.001G343400. Evidence and GPR from Uniprot or BRENDA
Subsystem: MetaCyc:UDP-alpha-D-glucuronate biosynthesis (from myo-inositol)

- Adenosine 5-triphosphate + H+, proton + D-Glucuronate => Adenosine 5-diphosphate + D-Glucuronate 1-phosphate in the chloroplast. ATP:D-glucuronate 1-phosphotransferase (EC 2.7.1.43), encoded by Potri.001G343400. Evidence and GPR from Uniprot or BRENDA
- H2O, water + 2 NAD+ + UDP-Glucose => 2 NADH + UDP-glucuronate in the chloroplast. UDP-glucose:NAD+ 6-oxidoreductase (EC 1.1.1.22), encoded by Potri.008G094300 or Potri.010G159800 or Potri.017G092000 or Potri.004G118600. Evidence and GPR from Uniprot or BRENDA
Subsystem: Pentose and glucuronate interconversions

- UDP-Glucose + D-Glucose 6-phosphate => Uridine diphosphate + H+, proton + alpha,alpha'-Trehalose 6-phosphate in the chloroplast. UDP-glucose:D-glucose-6-phosphate 1-alpha-D-glucosyltransferase (EC 2.4.1.15), encoded by Potri.001G139500 or Potri.006G175500 or Potri.015G074000 or Potri.010G104500 or Potri.018G097700 or Potri.008G136500 or Potri.012G078500 or Potri.011G070900 or Potri.003G094500 or Potri.004G061500 or Potri.001G383600 or Potri.011G103900 or Potri.004G064600. Evidence and GPR from Uniprot or BRENDA
Subsystem: MetaCyc:trehalose biosynthesis I

- L-Threonine <=> Glycine + Acetaldehyde in the chloroplast. L-threonine acetaldehyde-lyase (glycine-forming) (EC 4.1.2.48, 4.1.2.5), encoded by Potri.013G046400 or Potri.019G018500. Evidence and GPR from Uniprot or BRENDA
Subsystem: MetaCyc:glycine biosynthesis

- H2O, water + 2 NAD+ + UDP-Glucose => 2 NADH + UDP-glucuronate in the chloroplast. UDP-glucose:NAD+ 6-oxidoreductase (EC 1.1.1.22), encoded by Potri.008G094300 or Potri.010G159800 or Potri.017G092000 or Potri.004G118600. Evidence and GPR from Uniprot or BRENDA
Subsystem: MetaCyc:UDP-alpha-D-glucuronate biosynthesis (from UDP-glucose)

- H2O, water + Adenosylhomocysteine => Homocysteine + Adenosine in the chloroplast. S-adenosyl-L-homocysteine hydrolase (EC 3.13.2.1), encoded by Potri.001G320500 or Potri.017G059400. Evidence and GPR from Uniprot or BRENDA
Subsystem: MetaCyc:L-methionine degradation I (to L-homocysteine)

- Adenosine 5-triphosphate + H+, proton + Sphinganine => Adenosine 5-diphosphate + Sphinganine 1-phosphate in the chloroplast. ATP:sphinganine 1-phosphotransferase (EC 2.7.1.91), encoded by Potri.010G255600 or Potri.011G043500 or Potri.008G002100. Evidence and GPR from Uniprot or BRENDA
Subsystem: MetaCyc:sphingolipid biosynthesis (plants)

- Adenosine 5-triphosphate + H+, proton + Sphinganine => Adenosine 5-diphosphate + Sphinganine 1-phosphate in the chloroplast. ATP:sphinganine 1-phosphotransferase (EC 2.7.1.91), encoded by Potri.010G255600 or Potri.011G043500 or Potri.008G002100. Evidence and GPR from Uniprot or BRENDA
- Sphinganine 1-phosphate => Hexadecanal + Ethanolamine phosphate in the chloroplast. sphinganine-1-phosphate pamlmitaldehyde-lyase (EC 4.1.2.27), encoded by Potri.003G168801 or Potri.001G059000. Evidence and GPR from Uniprot or BRENDA
Subsystem: Sphingolipid metabolism